Microbial metabolism in diverse environments - Delftia sp. Cs1-4 (part 1 of 3)
KEGG pathway del01120
Organism: Delftia sp. Cs1-4 (Prokaryotes > Bacteria > Betaproteobacteria > Delftia)
Projected from a reference pathway through KEGG orthologs, so not all of it need apply to this organism.
Class: Pathway map

[Nicotinate degradation, nicotinate => fumarate (module M00622, complete in this genome)]
1. Nicotinate <=> 6-Hydroxynicotinate. Nicotinate + H2O + 2 Ferricytochrome <=> 6-Hydroxynicotinate + 2 Ferrocytochrome + 2 H+ (R09473, EC 1.17.2.1). Catalysed by nicotinate dehydrogenase subunit A: DelCs14_2885, DelCs14_4784; nicotinate dehydrogenase subunit B: DelCs14_2886, DelCs14_4783, DelCs14_4790.
2. 6-Hydroxynicotinate <=> 2,5-Dihydroxypyridine. 6-Hydroxynicotinate + NADH + Oxygen + H+ <=> 2,5-Dihydroxypyridine + NAD+ + CO2 + H2O (R08764, EC 1.14.13.114). Catalysed by 6-hydroxynicotinate 3-monooxygenase: DelCs14_4785.
3. 2,5-Dihydroxypyridine <=> N-Formylmaleamic acid. 2,5-Dihydroxypyridine + Oxygen <=> N-Formylmaleamic acid (R09125, EC 1.13.11.9). Catalysed by 2,5-dihydroxypyridine 5,6-dioxygenase: DelCs14_4788.
4. N-Formylmaleamic acid <=> Maleamate. N-Formylmaleamic acid + H2O <=> Maleamate + Formate (R09126, EC 3.5.1.106). Catalysed by N-formylmaleamate deformylase: DelCs14_4787.
5. Maleamate <=> Maleic acid. Maleic acid + Ammonia <=> Maleamate + H2O (R03540, EC 3.5.1.107). Catalysed by maleamate amidohydrolase: DelCs14_1768, DelCs14_4789.
6. Maleic acid <=> Fumarate (R01087, EC 5.2.1.1). Catalysed by maleate isomerase: DelCs14_4786, DelCs14_5221.

[Methylcitrate cycle (module M00982, complete in this genome)]
1. Oxaloacetate + Propanoyl-CoA <=> 2-Methylcitrate. 2-Methylcitrate + CoA <=> Propanoyl-CoA + Oxaloacetate + H2O (R00931, EC 2.3.3.5). Catalysed by 2-methylcitrate synthase: DelCs14_0737.
2. 2-Methylcitrate <=> 2-Methyl-trans-aconitate. 2-Methylcitrate <=> 2-Methyl-trans-aconitate + H2O (R11263, EC 4.2.1.117). Catalysed by 2-methylcitrate dehydratase (2-methyl-trans-aconitate forming): DelCs14_0738, DelCs14_3212.
3. 2-Methyl-trans-aconitate <=> (Z)-But-2-ene-1,2,3-tricarboxylate (R11264, EC 5.3.3.-). Catalysed by 2-methylaconitate isomerase: DelCs14_3213.
4. (Z)-But-2-ene-1,2,3-tricarboxylate <=> (2S,3R)-3-Hydroxybutane-1,2,3-tricarboxylate. (2S,3R)-3-Hydroxybutane-1,2,3-tricarboxylate <=> (Z)-But-2-ene-1,2,3-tricarboxylate + H2O (R04425, EC 4.2.1.99). Catalysed by aconitate hydratase 2 / 2-methylisocitrate dehydratase: DelCs14_4226; aconitate hydratase A / 2-methylisocitrate dehydratase: DelCs14_2257, DelCs14_4221.
5. (2S,3R)-3-Hydroxybutane-1,2,3-tricarboxylate <=> Succinate. (2S,3R)-3-Hydroxybutane-1,2,3-tricarboxylate <=> Pyruvate + Succinate (R00409, EC 4.1.3.30). Catalysed by isocitrate/methylisocitrate lyase: DelCs14_2193.
6. Succinate <=> Fumarate. Quinone + Succinate <=> Hydroquinone + Fumarate (R02164, EC 1.3.5.1). Catalysed by succinate dehydrogenase flavoprotein subunit: DelCs14_4234; succinate dehydrogenase iron-sulfur subunit: DelCs14_4235; succinate dehydrogenase cytochrome b subunit: DelCs14_4232; succinate dehydrogenase membrane anchor subunit: DelCs14_4233.
7. Fumarate <=> (S)-Malate. (S)-Malate <=> Fumarate + H2O (R01082, EC 4.2.1.2). Catalysed by fumarate hydratase, class I: DelCs14_4021; fumarate hydratase, class II: DelCs14_4020, DelCs14_5095.
8. (S)-Malate <=> Oxaloacetate. (S)-Malate + NAD+ <=> Oxaloacetate + NADH + H+ (R00342, EC 1.1.1.37). Catalysed by malate dehydrogenase: DelCs14_4230.

[Pentose phosphate pathway, non-oxidative phase, fructose-6P => ribose-5P (module M00007, complete in this genome)]
1. D-Fructose 6-phosphate + D-Glyceraldehyde 3-phosphate <=> D-Erythrose 4-phosphate + D-Xylulose 5-phosphate (R01067, EC 2.2.1.1). Catalysed by transketolase: DelCs14_5588, DelCs14_5809, DelCs14_5810.
2. D-Erythrose 4-phosphate + D-Fructose 6-phosphate <=> Sedoheptulose 7-phosphate + D-Glyceraldehyde 3-phosphate. Sedoheptulose 7-phosphate + D-Glyceraldehyde 3-phosphate <=> D-Erythrose 4-phosphate + D-Fructose 6-phosphate (R08575, EC 2.2.1.2). Catalysed by transaldolase: DelCs14_0925.
3. Sedoheptulose 7-phosphate + D-Glyceraldehyde 3-phosphate <=> D-Ribose 5-phosphate + D-Xylulose 5-phosphate (R01641, EC 2.2.1.1). Catalysed by transketolase: DelCs14_5588, DelCs14_5809, DelCs14_5810.
4. D-Xylulose 5-phosphate <=> D-Ribulose 5-phosphate. D-Ribulose 5-phosphate <=> D-Xylulose 5-phosphate (R01529, EC 5.1.3.1). Catalysed by ribulose-phosphate 3-epimerase: DelCs14_5815.
5. D-Ribulose 5-phosphate <=> D-Ribose 5-phosphate. D-Ribose 5-phosphate <=> D-Ribulose 5-phosphate (R01056, EC 5.3.1.6). Catalysed by ribose 5-phosphate isomerase A: DelCs14_2812; ribose 5-phosphate isomerase B: DelCs14_2227.

[Entner-Doudoroff pathway, glucose-6P => glyceraldehyde-3P + pyruvate (module M00008, complete in this genome)]
1. beta-D-Glucose 6-phosphate <=> D-Glucono-1,5-lactone 6-phosphate. beta-D-Glucose 6-phosphate + NADP+ <=> D-Glucono-1,5-lactone 6-phosphate + NADPH + H+ (R02736, EC 1.1.1.363, 1.1.1.49). Catalysed by glucose-6-phosphate 1-dehydrogenase: DelCs14_1015.
2. D-Glucono-1,5-lactone 6-phosphate <=> 6-Phospho-D-gluconate. D-Glucono-1,5-lactone 6-phosphate + H2O <=> 6-Phospho-D-gluconate (R02035, EC 3.1.1.31). Catalysed by 6-phosphogluconolactonase: DelCs14_2260.
3. 6-Phospho-D-gluconate <=> 2-Dehydro-3-deoxy-6-phospho-D-gluconate. 6-Phospho-D-gluconate <=> 2-Dehydro-3-deoxy-6-phospho-D-gluconate + H2O (R02036, EC 4.2.1.12). Catalysed by phosphogluconate dehydratase: DelCs14_3055.
4. 2-Dehydro-3-deoxy-6-phospho-D-gluconate <=> D-Glyceraldehyde 3-phosphate + Pyruvate (R05605, EC 4.1.2.14). Catalysed by 2-dehydro-3-deoxyphosphogluconate aldolase / (4S)-4-hydroxy-2-oxoglutarate aldolase: DelCs14_3054.

[Assimilatory sulfate reduction, sulfate => H2S (module M00176, complete in this genome)]
1. Sulfate <=> Adenylyl sulfate. ATP + Sulfate <=> Diphosphate + Adenylyl sulfate (R00529, EC 2.7.7.4). Catalysed by sulfate adenylyltransferase subunit 1: DelCs14_2154; sulfate adenylyltransferase subunit 2: DelCs14_2155.
2. Adenylyl sulfate <=> 3'-Phosphoadenylyl sulfate. ATP + Adenylyl sulfate <=> ADP + 3'-Phosphoadenylyl sulfate (R00509, EC 2.7.1.25). Catalysed by adenylylsulfate kinase: DelCs14_3523.
3. 3'-Phosphoadenylyl sulfate <=> Sulfite. Thioredoxin + 3'-Phosphoadenylyl sulfate <=> Thioredoxin disulfide + Sulfite + Adenosine 3',5'-bisphosphate (R02021, EC 1.8.4.8). Catalysed by phosphoadenosine phosphosulfate reductase: DelCs14_2156.
4. Sulfite <=> Hydrogen sulfide. Hydrogen sulfide + 3 NADP+ + 3 H2O <=> Sulfite + 3 NADPH + 3 H+ (R00858, EC 1.8.1.2). Catalysed by sulfite reductase (NADPH) flavoprotein alpha-component: DelCs14_0474, DelCs14_1562; sulfite reductase (NADPH) hemoprotein beta-component: DelCs14_2158.

[Dissimilatory nitrate reduction, nitrate => ammonia (module M00530, complete in this genome)]
1. Nitrate <=> Nitrite. Nitrite + Acceptor + H2O <=> Nitrate + Reduced acceptor (R00798, EC 1.7.99.-). Catalysed by nitrate reductase / nitrite oxidoreductase, alpha subunit: DelCs14_5405; nitrate reductase / nitrite oxidoreductase, beta subunit: DelCs14_5404; assimilatory nitrate reductase catalytic subunit: DelCs14_4287; nitrate reductase gamma subunit: DelCs14_5402. Alternatively: Nitrate + Hydroquinone <=> Nitrite + Quinone + H2O (R09497, EC 1.7.5.1). Catalysed by nitrate reductase / nitrite oxidoreductase, alpha subunit: DelCs14_5405; nitrate reductase / nitrite oxidoreductase, beta subunit: DelCs14_5404; nitrate reductase gamma subunit: DelCs14_5402.
2. Nitrite <=> Ammonia. Ammonia + 3 NAD+ + 2 H2O <=> Nitrite + 3 NADH + 3 H+ (R00787, EC 1.7.1.15, 1.7.1.4). Catalysed by nitrite reductase (NADH) large subunit: DelCs14_4690; nitrite reductase (NADH) small subunit: DelCs14_4691; nitrite reductase [NAD(P)H] large subunit: DelCs14_4286.

[Phthalate degradation, phthalate => protocatechuate (module M00623, complete in this genome)]
1. Phthalate <=> cis-4,5-Dihydroxycyclohexa-1(6),2-diene-1,2-dicarboxylate. Phthalate + Oxygen + NADH + H+ <=> cis-4,5-Dihydroxycyclohexa-1(6),2-diene-1,2-dicarboxylate + NAD+ (R03630, EC 1.14.12.7). Catalysed by phthalate 4,5-dioxygenase: DelCs14_1655, DelCs14_1661; phthalate 4,5-dioxygenase reductase component: DelCs14_1658.
2. cis-4,5-Dihydroxycyclohexa-1(6),2-diene-1,2-dicarboxylate <=> 4,5-Dihydroxyphthalate. cis-4,5-Dihydroxycyclohexa-1(6),2-diene-1,2-dicarboxylate + NAD+ <=> 4,5-Dihydroxyphthalate + NADH + H+ (R05275, EC 1.3.1.64). Catalysed by phthalate 4,5-cis-dihydrodiol dehydrogenase: DelCs14_1659.
3. 4,5-Dihydroxyphthalate <=> 3,4-Dihydroxybenzoate. 4,5-Dihydroxyphthalate <=> 3,4-Dihydroxybenzoate + CO2 (R01635, EC 4.1.1.55). Catalysed by 4,5-dihydroxyphthalate decarboxylase: DelCs14_1656.

[Phosphate acetyltransferase-acetate kinase pathway, acetyl-CoA => acetate (module M00579, complete in this genome)]
1. Acetyl-CoA <=> Acetyl phosphate. Acetyl-CoA + Orthophosphate <=> CoA + Acetyl phosphate (R00230, EC 2.3.1.8). Catalysed by phosphate acetyltransferase: DelCs14_5782.
2. Acetyl phosphate <=> Acetate. ATP + Acetate <=> ADP + Acetyl phosphate (R00315, EC 2.7.2.1). Catalysed by acetate kinase: DelCs14_5783.

[Reductive pentose phosphate cycle (Calvin cycle) (module M00165, partly present)]
1. CO2 + D-Ribulose 1,5-bisphosphate <=> 3-Phospho-D-glycerate. Reaction R00024. No gene is listed for this step.
2. 3-Phospho-D-glycerate <=> 3-Phospho-D-glyceroyl phosphate. ATP + 3-Phospho-D-glycerate <=> ADP + 3-Phospho-D-glyceroyl phosphate (R01512, EC 2.7.2.3). Catalysed by phosphoglycerate kinase: DelCs14_5703.
3. 3-Phospho-D-glyceroyl phosphate <=> D-Glyceraldehyde 3-phosphate. D-Glyceraldehyde 3-phosphate + Orthophosphate + NAD+ <=> 3-Phospho-D-glyceroyl phosphate + NADH + H+ (R01061, EC 1.2.1.12). Catalysed by glyceraldehyde 3-phosphate dehydrogenase (phosphorylating): DelCs14_5587.
4. D-Glyceraldehyde 3-phosphate <=> Glycerone phosphate (R01015, EC 5.3.1.1). Catalysed by triosephosphate isomerase (TIM): DelCs14_1433.
5. D-Glyceraldehyde 3-phosphate + Glycerone phosphate <=> D-Fructose 1,6-bisphosphate. D-Fructose 1,6-bisphosphate <=> Glycerone phosphate + D-Glyceraldehyde 3-phosphate (R01068, EC 4.1.2.13). Catalysed by fructose-bisphosphate aldolase, class II: DelCs14_5591; fructose-bisphosphate aldolase, class I: DelCs14_2366.
6. D-Fructose 1,6-bisphosphate <=> D-Fructose 6-phosphate. D-Fructose 1,6-bisphosphate + H2O <=> D-Fructose 6-phosphate + Orthophosphate (R00762, EC 3.1.3.11). Catalysed by fructose-1,6-bisphosphatase I: DelCs14_3511.
7. D-Fructose 6-phosphate + D-Glyceraldehyde 3-phosphate <=> D-Erythrose 4-phosphate + D-Xylulose 5-phosphate. Reaction R01067 (DelCs14_5588, DelCs14_5809, DelCs14_5810), as in step 1 of module M00007.
8. D-Erythrose 4-phosphate + Glycerone phosphate <=> Sedoheptulose 1,7-bisphosphate. Sedoheptulose 1,7-bisphosphate <=> Glycerone phosphate + D-Erythrose 4-phosphate (R01829, EC 4.1.2.13). Catalysed by fructose-bisphosphate aldolase, class II: DelCs14_5591; fructose-bisphosphate aldolase, class I: DelCs14_2366.
9. From the product of step 7: D-Erythrose 4-phosphate + D-Fructose 6-phosphate <=> Sedoheptulose 7-phosphate + D-Glyceraldehyde 3-phosphate. Reaction R08575 (DelCs14_0925), as in step 2 of module M00007.
10. From the product of step 8: Sedoheptulose 1,7-bisphosphate <=> Sedoheptulose 7-phosphate. Reaction R01845. No gene is listed for this step.
11. Sedoheptulose 7-phosphate + D-Glyceraldehyde 3-phosphate <=> D-Ribose 5-phosphate + D-Xylulose 5-phosphate. Reaction R01641 (DelCs14_5588, DelCs14_5809, DelCs14_5810), as in step 3 of module M00007.
12. D-Ribose 5-phosphate <=> D-Ribulose 5-phosphate. Reaction R01056 (DelCs14_2812, DelCs14_2227), as in step 5 of module M00007.
13. From the product of step 11: D-Xylulose 5-phosphate <=> D-Ribulose 5-phosphate. Reaction R01529 (DelCs14_5815), as in step 4 of module M00007.
14. D-Ribulose 5-phosphate <=> D-Ribulose 1,5-bisphosphate. Reaction R01523. No gene is listed for this step.

[Pentose phosphate pathway (Pentose phosphate cycle) (module M00004, partly present)]
1. beta-D-Glucose 6-phosphate <=> D-Glucono-1,5-lactone 6-phosphate. Reaction R02736 (DelCs14_1015), as in step 1 of module M00008. Alternatively: beta-D-Glucose 6-phosphate + NAD+ <=> D-Glucono-1,5-lactone 6-phosphate + NADH + H+ (R10907, EC 1.1.1.363). Catalysed by glucose-6-phosphate 1-dehydrogenase: DelCs14_1015.
2. D-Glucono-1,5-lactone 6-phosphate <=> 6-Phospho-D-gluconate. Reaction R02035 (DelCs14_2260), as in step 2 of module M00008.
3. 6-Phospho-D-gluconate <=> D-Ribulose 5-phosphate. Reaction R01528 or R10221. No gene is listed for this step.
4. D-Ribulose 5-phosphate <=> D-Xylulose 5-phosphate. Reaction R01529 (DelCs14_5815), as in step 4 of module M00007.
5. From the product of step 3: D-Ribulose 5-phosphate <=> D-Ribose 5-phosphate. Reaction R01056 (DelCs14_2812, DelCs14_2227), as in step 5 of module M00007.
6. D-Ribose 5-phosphate + D-Xylulose 5-phosphate <=> Sedoheptulose 7-phosphate + D-Glyceraldehyde 3-phosphate. Reaction R01641 (DelCs14_5588, DelCs14_5809, DelCs14_5810), as in step 3 of module M00007.
7. Sedoheptulose 7-phosphate + D-Glyceraldehyde 3-phosphate <=> D-Erythrose 4-phosphate + D-Fructose 6-phosphate. Reaction R08575 (DelCs14_0925), as in step 2 of module M00007.
8. D-Erythrose 4-phosphate + D-Xylulose 5-phosphate <=> D-Fructose 6-phosphate + D-Glyceraldehyde 3-phosphate. Reaction R01067 (DelCs14_5588, DelCs14_5809, DelCs14_5810), as in step 1 of module M00007.
9. D-Fructose 6-phosphate <=> alpha-D-Glucose 6-phosphate. alpha-D-Glucose 6-phosphate <=> D-Fructose 6-phosphate (R13199, EC 5.3.1.9). Catalysed by glucose-6-phosphate isomerase: DelCs14_0926, DelCs14_1016.
10. alpha-D-Glucose 6-phosphate <=> beta-D-Glucose 6-phosphate (R02739, EC 5.1.3.15, 5.3.1.9). Catalysed by glucose-6-phosphate 1-epimerase: DelCs14_1098; glucose-6-phosphate isomerase: DelCs14_0926, DelCs14_1016.

[Reductive citrate cycle (Arnon-Buchanan cycle) (module M00173, partly present)]
1. Acetyl-CoA <=> Pyruvate. Reaction R01196 or R10866. No gene is listed for this step.
2. Pyruvate <=> Phosphoenolpyruvate. ATP + Pyruvate + H2O <=> AMP + Phosphoenolpyruvate + Orthophosphate (R00199, EC 2.7.9.2). Catalysed by pyruvate, water dikinase: DelCs14_1548.
3. Phosphoenolpyruvate <=> Oxaloacetate. Orthophosphate + Oxaloacetate <=> H2O + Phosphoenolpyruvate + CO2 (R00345, EC 4.1.1.31). Catalysed by phosphoenolpyruvate carboxylase: DelCs14_4455.
4. Oxaloacetate <=> (S)-Malate. Reaction R00342 (DelCs14_4230), as in step 8 of module M00982.
5. (S)-Malate <=> Fumarate. Reaction R01082 (DelCs14_4021, DelCs14_4020, DelCs14_5095), as in step 7 of module M00982.
6. Fumarate <=> Succinate. Reaction R02164 (DelCs14_4234, DelCs14_4235, DelCs14_4232, DelCs14_4233), as in step 6 of module M00982.
7. Succinate <=> Succinyl-CoA. ATP + Succinate + CoA <=> ADP + Orthophosphate + Succinyl-CoA (R00405, EC 6.2.1.5). Catalysed by succinyl-CoA synthetase alpha subunit: DelCs14_5658; succinyl-CoA synthetase beta subunit: DelCs14_5657.
8. Succinyl-CoA <=> 2-Oxoglutarate. Reaction R01197. No gene is listed for this step.
9. 2-Oxoglutarate <=> Isocitrate. Isocitrate + NADP+ <=> 2-Oxoglutarate + CO2 + NADPH + H+ (R00267, EC 1.1.1.42). Catalysed by isocitrate dehydrogenase: DelCs14_3142, DelCs14_3158.
10. Isocitrate <=> cis-Aconitate. Isocitrate <=> cis-Aconitate + H2O (R01900, EC 4.2.1.3). Catalysed by aconitate hydratase 2 / 2-methylisocitrate dehydratase: DelCs14_4226; aconitate hydratase A / 2-methylisocitrate dehydratase: DelCs14_2257, DelCs14_4221.
11. cis-Aconitate <=> Citrate. Citrate <=> cis-Aconitate + H2O (R01325, EC 4.2.1.3). Catalysed by aconitate hydratase 2 / 2-methylisocitrate dehydratase: DelCs14_4226; aconitate hydratase A / 2-methylisocitrate dehydratase: DelCs14_2257, DelCs14_4221.
12. Citrate <=> (3S)-Citryl-CoA. Reaction R01322. No gene is listed for this step.
13. (3S)-Citryl-CoA <=> Oxaloacetate + Acetyl-CoA. Reaction R00354. No gene is listed for this step.

[Formaldehyde assimilation, serine pathway (module M00346, partly present)]
1. Glycine <=> L-Serine. 5,10-Methylenetetrahydrofolate + Glycine + H2O <=> Tetrahydrofolate + L-Serine (R00945, EC 2.1.2.1). Catalysed by glycine hydroxymethyltransferase: DelCs14_1896, DelCs14_3098, DelCs14_3103.
2. L-Serine <=> Hydroxypyruvate. L-Serine + Glyoxylate <=> Hydroxypyruvate + Glycine (R00588, EC 2.6.1.45). Catalysed by alanine-glyoxylate transaminase / serine-glyoxylate transaminase / serine-pyruvate transaminase: DelCs14_3665.
3. Hydroxypyruvate <=> D-Glycerate. D-Glycerate + NAD+ <=> Hydroxypyruvate + NADH + H+ (R01388, EC 1.1.1.81). Catalysed by glyoxylate/hydroxypyruvate/2-ketogluconate reductase: DelCs14_2118; glyoxylate/hydroxypyruvate reductase: DelCs14_0623, DelCs14_0958, DelCs14_5105.
4. D-Glycerate <=> 2-Phospho-D-glycerate. D-Glycerate + ATP <=> 2-Phospho-D-glycerate + ADP (R08572, EC 2.7.1.165). Catalysed by glycerate 2-kinase: DelCs14_4569.
5. 2-Phospho-D-glycerate <=> Phosphoenolpyruvate. 2-Phospho-D-glycerate <=> Phosphoenolpyruvate + H2O (R00658, EC 4.2.1.11). Catalysed by enolase 1/2/3: DelCs14_1504, DelCs14_3413.
6. Phosphoenolpyruvate <=> Oxaloacetate. Reaction R00345 (DelCs14_4455), as in step 3 of module M00173.
7. Oxaloacetate <=> (S)-Malate. Reaction R00342 (DelCs14_4230), as in step 8 of module M00982.
8. (S)-Malate <=> L-Malyl-CoA. Reaction R01256. No gene is listed for this step.
9. L-Malyl-CoA <=> Glyoxylate. Reaction R00473. No gene is listed for this step.
10. Glyoxylate <=> Glycine. Reaction R00588 (DelCs14_3665), as in step 2 of module M00346.

[Phenylacetate degradation, phenylaxetate => acetyl-CoA/succinyl-CoA (module M00878, partly present)]
1. Phenylacetic acid <=> Phenylacetyl-CoA. ATP + Phenylacetic acid + CoA <=> AMP + Diphosphate + Phenylacetyl-CoA (R02539, EC 6.2.1.30). Catalysed by phenylacetate-CoA ligase: DelCs14_0514, DelCs14_5725.
2. Phenylacetyl-CoA <=> 2-(1,2-Epoxy-1,2-dihydrophenyl)acetyl-CoA. Phenylacetyl-CoA + Oxygen + NADPH + H+ <=> 2-(1,2-Epoxy-1,2-dihydrophenyl)acetyl-CoA + H2O + NADP+ (R09838, EC 1.14.13.149). Catalysed by ring-1,2-phenylacetyl-CoA epoxidase subunit PaaA: DelCs14_5724; ring-1,2-phenylacetyl-CoA epoxidase subunit PaaB: DelCs14_5723; ring-1,2-phenylacetyl-CoA epoxidase subunit PaaC: DelCs14_5722; ring-1,2-phenylacetyl-CoA epoxidase subunit PaaD: DelCs14_5721; ring-1,2-phenylacetyl-CoA epoxidase subunit PaaE: DelCs14_5720.
3. 2-(1,2-Epoxy-1,2-dihydrophenyl)acetyl-CoA <=> 2-Oxepin-2(3H)-ylideneacetyl-CoA (R09837, EC 5.3.3.18). Catalysed by 2-(1,2-epoxy-1,2-dihydrophenyl)acetyl-CoA isomerase: DelCs14_0197, DelCs14_0512, DelCs14_2032.
4. 2-Oxepin-2(3H)-ylideneacetyl-CoA <=> 3-Oxo-5,6-dehydrosuberyl-CoA semialdehyde. Reaction R09836. No gene is listed for this step.
5. 3-Oxo-5,6-dehydrosuberyl-CoA semialdehyde <=> 3-Oxo-5,6-dehydrosuberyl-CoA. Reaction R09820. No gene is listed for this step.
6. 3-Oxo-5,6-dehydrosuberyl-CoA <=> 5-Carboxy-2-pentenoyl-CoA. 3-Oxo-5,6-dehydrosuberyl-CoA + CoA <=> 5-Carboxy-2-pentenoyl-CoA + Acetyl-CoA (R09839, EC 2.3.1.223). Catalysed by 2-(1,2-epoxy-1,2-dihydrophenyl)acetyl-CoA isomerase: DelCs14_0197, DelCs14_0512, DelCs14_2032.
7. 5-Carboxy-2-pentenoyl-CoA <=> (3S)-3-Hydroxyadipyl-CoA. 5-Carboxy-2-pentenoyl-CoA + H2O <=> (3S)-3-Hydroxyadipyl-CoA (R06942, EC 4.2.1.17). Catalysed by enoyl-CoA hydratase: DelCs14_5001.
8. (3S)-3-Hydroxyadipyl-CoA <=> 3-Oxoadipyl-CoA. (3S)-3-Hydroxyadipyl-CoA + NAD+ <=> 3-Oxoadipyl-CoA + NADH + H+ (R06941, EC 1.1.1.157). Catalysed by 3-hydroxybutyryl-CoA dehydrogenase: DelCs14_0626, DelCs14_3481, DelCs14_5318.
9. 3-Oxoadipyl-CoA <=> Succinyl-CoA. Succinyl-CoA + Acetyl-CoA <=> CoA + 3-Oxoadipyl-CoA (R00829, EC 2.3.1.16, 2.3.1.174). Catalysed by acetyl-CoA acyltransferase: DelCs14_2037, DelCs14_3455, DelCs14_5118, DelCs14_5173, DelCs14_5833; 3-oxoadipyl-CoA thiolase: DelCs14_1051.

[Homoprotocatechuate degradation, homoprotocatechuate => 2-oxohept-3-enedioate (module M00533, partly present)]
1. 3,4-Dihydroxyphenylacetate <=> 2-Hydroxy-5-carboxymethylmuconate semialdehyde. Reaction R03303. No gene is listed for this step.
2. 2-Hydroxy-5-carboxymethylmuconate semialdehyde <=> 5-Carboxymethyl-2-hydroxymuconate. 2-Hydroxy-5-carboxymethylmuconate semialdehyde + NAD+ + H2O <=> 5-Carboxymethyl-2-hydroxymuconate + NADH + H+ (R04418, EC 1.1.1.312, 1.2.1.60). Catalysed by 5-carboxymethyl-2-hydroxymuconic-semialdehyde dehydrogenase: DelCs14_0108; 2-hydroxy-4-carboxymuconate semialdehyde hemiacetal dehydrogenase: DelCs14_1674, DelCs14_2360.
3. 5-Carboxymethyl-2-hydroxymuconate <=> 5-Carboxy-2-oxohept-3-enedioate (R04379, EC 5.3.3.10). Catalysed by 5-carboxymethyl-2-hydroxymuconate isomerase: DelCs14_0104, DelCs14_4809.
4. 5-Carboxy-2-oxohept-3-enedioate <=> 2-Hydroxyhepta-2,4-dienedioate. 5-Carboxy-2-oxohept-3-enedioate <=> 2-Hydroxyhepta-2,4-dienedioate + CO2 (R04380, EC 4.1.1.68). Catalysed by 5-oxopent-3-ene-1,2,5-tricarboxylate decarboxylase / 2-hydroxyhepta-2,4-diene-1,7-dioate isomerase: DelCs14_0109, DelCs14_0110.
5. 2-Hydroxyhepta-2,4-dienedioate <=> 2-Oxohept-3-enedioate. 2-Oxohept-3-enedioate <=> 2-Hydroxyhepta-2,4-dienedioate (R04134, EC 5.3.3.-). Catalysed by 5-oxopent-3-ene-1,2,5-tricarboxylate decarboxylase / 2-hydroxyhepta-2,4-diene-1,7-dioate isomerase: DelCs14_0109, DelCs14_0110.

[Catechol ortho-cleavage, catechol => 3-oxoadipate (module M00568, partly present)]
1. Catechol <=> cis,cis-Muconate. Reaction R00817. No gene is listed for this step.
2. cis,cis-Muconate <=> (S)-5-Oxo-2,5-dihydrofuran-2-acetate (R06989, EC 5.5.1.1). Catalysed by muconate cycloisomerase: DelCs14_4772.
3. (S)-5-Oxo-2,5-dihydrofuran-2-acetate <=> 2-Oxo-2,3-dihydrofuran-5-acetate (R06990, EC 5.3.3.4). Catalysed by muconolactone D-isomerase: DelCs14_4773.
4. 2-Oxo-2,3-dihydrofuran-5-acetate <=> 3-Oxoadipate. 2-Oxo-2,3-dihydrofuran-5-acetate + H2O <=> 3-Oxoadipate (R02991, EC 3.1.1.24). Catalysed by 3-oxoadipate enol-lactonase: DelCs14_4705.

[Dimethylsulfoniopropionate (DMSP) degradation, demethylation pathway, DMSP => methanethiol (module M00990, partly present)]
1. S,S-Dimethyl-beta-propiothetin <=> 3-(Methylthio)propanoate. Reaction R10333. No gene is listed for this step.
2. 3-(Methylthio)propanoate <=> 3-(Methylthio)propanoyl-CoA. ATP + 3-(Methylthio)propanoate + CoA <=> AMP + Diphosphate + 3-(Methylthio)propanoyl-CoA (R10820, EC 6.2.1.44). Catalysed by 3-(methylthio)propionyl---CoA ligase: DelCs14_1576, DelCs14_2030, DelCs14_3463.
3. 3-(Methylthio)propanoyl-CoA <=> 3-(Methylthio)acryloyl-CoA. 3-(Methylthio)propanoyl-CoA + Acceptor <=> 3-(Methylthio)acryloyl-CoA + Reduced acceptor (R11130, EC 1.3.99.41). Catalysed by 3-(methylsulfanyl)propanoyl-CoA dehydrogenase: DelCs14_4263, DelCs14_5176.
4. 3-(Methylthio)acryloyl-CoA <=> Methanethiol + Acetaldehyde. Reaction R10936. No gene is listed for this step.

[Further reactions]
  Acetyl-CoA <=> Malonyl-CoA. ATP + Acetyl-CoA + HCO3- <=> ADP + Orthophosphate + Malonyl-CoA (R00742, EC 6.4.1.2). Catalysed by acetyl-CoA carboxylase, biotin carboxylase subunit: DelCs14_0008, DelCs14_5036, DelCs14_5424; acetyl-CoA carboxylase carboxyl transferase subunit alpha: DelCs14_4151; acetyl-CoA carboxylase carboxyl transferase subunit beta: DelCs14_1370; acetyl-CoA carboxylase biotin carboxyl carrier protein: DelCs14_0007, DelCs14_5037; acetyl-CoA/propionyl-CoA/long-chain acyl-CoA carboxylase, biotin carboxylase, biotin carboxyl carrier protein: DelCs14_0874.
  3-Hydroxypropionyl-CoA <=> Propenoyl-CoA. 3-Hydroxypropionyl-CoA <=> Propenoyl-CoA + H2O (R03045, EC 4.2.1.17). Catalysed by enoyl-CoA hydratase: DelCs14_5001.
  Propenoyl-CoA <=> Propanoyl-CoA. Propanoyl-CoA + NADP+ <=> Propenoyl-CoA + NADPH + H+ (R00919, EC 1.3.1.-). Catalysed by acrylyl-CoA reductase (NADPH): DelCs14_5294.
  Propanoyl-CoA <=> (S)-Methylmalonyl-CoA. ATP + Propanoyl-CoA + HCO3- <=> ADP + Orthophosphate + (S)-Methylmalonyl-CoA (R01859, EC 6.4.1.3). Catalysed by propionyl-CoA carboxylase alpha subunit: DelCs14_3062; propionyl-CoA carboxylase beta subunit: DelCs14_3063; acetyl-CoA/propionyl-CoA/long-chain acyl-CoA carboxylase, biotin carboxylase, biotin carboxyl carrier protein: DelCs14_0874.
  (R)-Methylmalonyl-CoA <=> Succinyl-CoA (R00833, EC 5.4.99.2). Catalysed by methylmalonyl-CoA mutase: DelCs14_3065.
  3-Methylfumaryl-CoA <=> (3S)-Citramalyl-CoA. 3-Methylfumaryl-CoA + H2O <=> (3S)-Citramalyl-CoA (R09282, EC 4.2.1.153). Catalysed by 3-methylfumaryl-CoA hydratase: DelCs14_0200.
  Crotonoyl-CoA <=> (S)-3-Hydroxybutanoyl-CoA. (S)-3-Hydroxybutanoyl-CoA <=> Crotonoyl-CoA + H2O (R03026, EC 4.2.1.17). Catalysed by enoyl-CoA hydratase: DelCs14_5001.
  (S)-3-Hydroxybutanoyl-CoA <=> Acetoacetyl-CoA. (S)-3-Hydroxybutanoyl-CoA + NAD+ <=> Acetoacetyl-CoA + NADH + H+ (R01975, EC 1.1.1.35). Catalysed by 3-hydroxyacyl-CoA dehydrogenase: DelCs14_3456, DelCs14_5119, DelCs14_5174.
  Acetoacetyl-CoA <=> Acetyl-CoA. 2 Acetyl-CoA <=> CoA + Acetoacetyl-CoA (R00238, EC 2.3.1.16, 2.3.1.9). Catalysed by acetyl-CoA C-acetyltransferase: DelCs14_0027, DelCs14_0195, DelCs14_0604, DelCs14_2037, DelCs14_2207, DelCs14_3198, DelCs14_3455, DelCs14_3717, DelCs14_5118; acetyl-CoA acyltransferase: DelCs14_2037, DelCs14_3455, DelCs14_5118, DelCs14_5173, DelCs14_5833.
  2-Hydroxymuconate <=> gamma-Oxalocrotonate (R03966, EC 5.3.2.6). Catalysed by 4-oxalocrotonate tautomerase: DelCs14_5868.
  2-Hydroxy-2,4-pentadienoate <=> 4-Hydroxy-2-oxopentanoate. 2-Hydroxy-2,4-pentadienoate + H2O <=> 4-Hydroxy-2-oxopentanoate (R02601, EC 4.2.1.80). Catalysed by 2-keto-4-pentenoate hydratase: DelCs14_0213.
  2-Hydroxy-5-methyl-cis,cis-muconate <=> 2-Oxo-5-methyl-cis-muconate (R05389, EC 5.3.2.6). Catalysed by 4-oxalocrotonate tautomerase: DelCs14_5868.
  Acetoacetyl-CoA <=> (R)-3-Hydroxybutanoyl-CoA. (R)-3-Hydroxybutanoyl-CoA + NADP+ <=> Acetoacetyl-CoA + NADPH + H+ (R01977, EC 1.1.1.36). Catalysed by acetoacetyl-CoA reductase: DelCs14_3197.
  Oxaloacetate + Acetyl-CoA <=> Citrate. Citrate + CoA <=> Acetyl-CoA + H2O + Oxaloacetate (R00351, EC 2.3.3.1, 2.3.3.5). Catalysed by citrate synthase: DelCs14_1943, DelCs14_4237, DelCs14_5736; 2-methylcitrate synthase: DelCs14_0737.
  Isocitrate <=> Oxalosuccinate. Isocitrate + NADP+ <=> Oxalosuccinate + NADPH + H+ (R01899, EC 1.1.1.42). Catalysed by isocitrate dehydrogenase: DelCs14_3142, DelCs14_3158.
  Oxalosuccinate <=> 2-Oxoglutarate. Oxalosuccinate <=> 2-Oxoglutarate + CO2 (R00268, EC 1.1.1.42). Catalysed by isocitrate dehydrogenase: DelCs14_3142, DelCs14_3158.
  2-Oxoglutarate <=> L-Glutamate. L-Glutamate + NADP+ + H2O <=> 2-Oxoglutarate + Ammonia + NADPH + H+ (R00248, EC 1.4.1.13, 1.4.1.3, 1.4.1.4). Catalysed by glutamate dehydrogenase (NAD(P)+): DelCs14_0212; glutamate dehydrogenase (NADP+): DelCs14_1472; glutamate synthase (NADPH) large chain: DelCs14_1056; glutamate synthase (NADPH) small chain: DelCs14_1057.
  5-Aminopentanoate <=> 5-Oxopentanoate. 5-Aminopentanoate + 2-Oxoglutarate <=> 5-Oxopentanoate + L-Glutamate (R02274, EC 2.6.1.48). Catalysed by 4-aminobutyrate aminotransferase / (S)-3-amino-2-methylpropionate transaminase / 5-aminovalerate transaminase: DelCs14_0139.
  5-Oxopentanoate <=> Glutarate. 5-Oxopentanoate + NAD+ + H2O <=> Glutarate + NADH + H+ (R02401, EC 1.2.1.20). Catalysed by succinate-semialdehyde dehydrogenase / glutarate-semialdehyde dehydrogenase: DelCs14_0102, DelCs14_0884, DelCs14_1565, DelCs14_4311.
  Glutarate <=> Glutaryl-CoA. Glutarate + Succinyl-CoA <=> Glutaryl-CoA + Succinate (R13035, EC 2.8.3.-). Catalysed by glutaryl-CoA transferase: DelCs14_0175, DelCs14_4482.
  Glutaryl-CoA <=> Crotonoyl-CoA. Glutaryl-CoA + Electron-transferring flavoprotein <=> Crotonoyl-CoA + Reduced electron-transferring flavoprotein + CO2 (R02488, EC 1.3.8.6). Catalysed by glutaryl-CoA dehydrogenase: DelCs14_4481.
  L-Lysine <=> D-Lysine (R00460, EC 5.1.1.10). Catalysed by amino-acid racemase: DelCs14_2305.
